# Cardiolipin Biosynthesis CL(16:0/16:0/25:0/25:0) (SMP0663997)

Organism: Rattus norvegicus
Category: Metabolite Pathway / Metabolic
Propagated by homology from SMP0223482

## Description
Cardiolipin (CL) is an important component of the inner mitochondrial membrane where it constitutes about 20% of the total lipid composition. It is essential for the optimal function of numerous enzymes that are involved in mitochondrial energy metabolism (Wikipedia). Cardiolipin biosynthesis occurs mainly in the mitochondria, but there also exists an alternative synthesis route for CDP-diacylglycerol that takes place in the endoplasmic reticulum. This second route may supplement this pathway. All membrane-localized enzymes are coloured dark green in the image. First, dihydroxyacetone phosphate (or glycerone phosphate) from glycolysis is used by the cytosolic enzyme glycerol-3-phosphate dehydrogenase [NAD(+)] to synthesize sn-glycerol 3-phosphate. Second, the mitochondrial outer membrane enzyme glycerol-3-phosphate acyltransferase esterifies an acyl-group to the sn-1 position of sn-glycerol 3-phosphate to form 1-acyl-sn-glycerol 3-phosphate (lysophosphatidic acid or LPA). Third, the enzyme 1-acyl-sn-glycerol-3-phosphate acyltransferase converts LPA into phosphatidic acid (PA or 1,2-diacyl-sn-glycerol 3-phosphate) by esterifying an acyl-group to the sn-2 position of the glycerol backbone. PA is then transferred to the inner mitochondrial membrane to continue cardiolipin synthesis. Fourth, magnesium-dependent phosphatidate cytidylyltransferase catalyzes the conversion of PA into CDP-diacylglycerol. Fifth, CDP-diacylglycerol--glycerol-3-phosphate 3-phosphatidyltransferase synthesizes phosphatidylglycerophosphate (PGP). Sixth, phosphatidylglycerophosphatase and protein-tyrosine phosphatase dephosphorylates PGP to form phosphatidylglycerol (PG). Last, cardiolipin synthase catalyzes the synthesis of cardiolipin by transferring a phosphatidyl group from a second CDP-diacylglycerol to PG. It requires a divalent metal cation cofactor.

## References
PMID 15057822, PMID 22673903, PMID 15489334, PMID 15632090